One subsystem of sf301 (PaulineGHG/aucomana), a genome-scale metabolic model of an organism or community that the file does not name: 5 reactions and 7 genes.

1. FabM
   a (2E)-dec-2-enoyl-[acp] <-> a (3Z)-dec-3-enoyl-[acp]  (cytosol)
   Genes: SF0954

2. RXN0-2141
   a (3Z)-dec-3-enoyl-[acp] + H+ + a malonyl-[acp] -> a (5Z)-3-oxododec-5-enoyl-[acp] + a soluble [acyl-carrier protein] + CO2  (cytosol)
   Genes: (SF1099) or (SF1095) or (SF2399)

3. RXN0-2142
   a (5Z)-3-oxododec-5-enoyl-[acp] + NADPH + H+ -> a (3R,5Z)-3-hydroxydodec-5-enoyl-[acp] + NADP+  (cytosol)
   Genes: SF1097

4. RXN0-2144
   a (3R,5Z)-3-hydroxydodec-5-enoyl-[acp] -> H2O + a (2E,5Z)-dodeca-3,5-dienoyl-[acp]  (cytosol)
   Genes: (SF0954) or (SF0170)

5. RXN0-2145
   H+ + a (2E,5Z)-dodeca-3,5-dienoyl-[acp] + NADH -> NAD+ + a (5Z)-dodec-5-enoyl-[acp]  (cytosol)
   Genes: SF1293

Subsystem: (5Z)-dodecenoate biosynthesis II